BiGGr 562_28395: Cell Envelope Biosynthesis
Organism: Escherichia coli (genome 562.28395)
138 reactions and 58 genes.
The model file names no subsystems; reactions are grouped by the subsystem or pathway that their identifiers have in BiGG, VMH, KEGG or MetaCyc, so a group may be only a fragment of its pathway.

1. phosphoglucosamine mutase, EC 5.4.2.10
   alpha-D-glucosamine 1-phosphate(1-) ⇌ alpha-D-glucosamine 6-phosphate(1-)  (cytosol)
   Genes: FMGBINNB_03168

2. glutamate racemase, EC 5.1.1.3
   D-glutamate(1-) ⇌ L-glutamate(1-)  (cytosol)
   Genes: FMGBINNB_03967
   Rhea 12813

3. DTDP-4-amino-4,6-dideoxy-D-glucose transaminase
   dTDP-4-dehydro-6-deoxy-alpha-D-glucose(2-) + L-glutamate(1-) → DTDP-4-amino-4,6-dideoxy-D-galactose + 2-oxoglutarate(2-)  (cytosol)
   Genes: FMGBINNB_03790

4. DTDP-4-amino-4,6-dideoxy-D-glucose acetyltransferase
   DTDP-4-amino-4,6-dideoxy-D-galactose + acetyl-CoA(4-) → DTDP-4-acetamido-4,6-dideoxy-D-galactose + coenzyme A(4-) + hydron  (cytosol)
   Genes: FMGBINNB_03789

5. DTDP-N-4-acetamido-4,6-dideoxy-D-galactose transferase
   DTDP-4-acetamido-4,6-dideoxy-D-galactose + beta-D-ManNAcA-(1->4)-alpha-D-GlcNAc-1-diphospho-ditrans,polycis-undecaprenol(3-) → dTDP(3-) + hydron + alpha-D-FucNAc4-(1->4)-beta-D-ManNAcA-(1->4)-D-GlcNAc-undecaprenyl diphosphate(3-)  (cytosol)
   Genes: FMGBINNB_03792

6. UDP-N-acetylglucosamine diphosphorylase, EC 2.7.7.23
   N-acetyl-alpha-D-glucosamine 1-phosphate(2-) + hydron + UTP(4-) → diphosphate(3-) + UDP-N-acetyl-alpha-D-glucosamine(2-)  (cytosol)
   Genes: FMGBINNB_03731
   Rhea 13509

7. UDP-N-acetylglucosamine 1-carboxyvinyltransferase
   phosphonatoenolpyruvate + UDP-N-acetyl-alpha-D-glucosamine(2-) → phosphate + UDP-N-acetyl-3-O-(1-carboxylatovinyl)-alpha-D-glucosamine(3-)  (cytosol)
   Genes: FMGBINNB_03181
   Rhea 18681

8. UDP-N-acetylenolpyruvoylglucosamine reductase, EC 1.3.1.98
   hydron + NADPH(4-) + UDP-N-acetyl-3-O-(1-carboxylatovinyl)-alpha-D-glucosamine(3-) → NADP(3-) + UDP-N-acetyl-alpha-D-muramate(3-)  (cytosol)
   Genes: FMGBINNB_03972
   Rhea 12248

9. 3-oxoacyl-[acyl-carrier-protein] reductase (n-C12:0)
   3-Oxododecanoyl-[acyl-carrier protein] + hydron + NADPH(4-) ⇌ (R)-3-Hydroxydodecanoyl-[acyl-carrier protein] + NADP(3-)  (cytosol)
   Genes: FMGBINNB_01089

10. 3-hydroxyacyl-[acyl-carrier-protein] dehydratase (n-C12:0)
   (R)-3-Hydroxydodecanoyl-[acyl-carrier protein] → Trans-Dodec-2-enoyl-[acyl-carrier protein] + H2O  (cytosol)
   Genes: FMGBINNB_00174 or FMGBINNB_00953

11. Enoyl-[acyl-carrier-protein] reductase (NADPH) (n-C12:0)
   Trans-Dodec-2-enoyl-[acyl-carrier protein] + hydron + NADPH(4-) → Dodecanoyl-ACP (n-C12:0ACP) + NADP(3-)  (cytosol)
   Genes: FMGBINNB_01288

12. 3-oxoacyl-[acyl-carrier-protein] synthase (n-C14:0)
   Dodecanoyl-ACP (n-C12:0ACP) + Malonyl-[acyl-carrier protein] + hydron → 3-Oxotetradecanoyl-[acyl-carrier protein] + Acyl carrier protein + CO2  (cytosol)
   Genes: FMGBINNB_02327 or FMGBINNB_01091

13. 3-oxoacyl-[acyl-carrier-protein] reductase (n-C14:0)
   3-Oxotetradecanoyl-[acyl-carrier protein] + hydron + NADPH(4-) ⇌ (R)-3-Hydroxytetradecanoyl-[acyl-carrier protein] + NADP(3-)  (cytosol)
   Genes: FMGBINNB_01089

14. 3-hydroxyacyl-[acyl-carrier-protein] dehydratase (n-C14:0)
   (R)-3-Hydroxytetradecanoyl-[acyl-carrier protein] → Trans-Tetradec-2-enoyl-[acyl-carrier protein] + H2O  (cytosol)
   Genes: FMGBINNB_00953 or FMGBINNB_00174

15. Enoyl-[acyl-carrier-protein] reductase (NADH) (n-C14:0)
   Trans-Tetradec-2-enoyl-[acyl-carrier protein] + hydron + NADH(2-) → Myristoyl-ACP (n-C14:0ACP) + NAD(1-)  (cytosol)
   Genes: FMGBINNB_01288

16. 3-oxoacyl-[acyl-carrier-protein] synthase (n-C16:0)
   Malonyl-[acyl-carrier protein] + Myristoyl-ACP (n-C14:0ACP) + hydron → 3-Oxohexadecanoyl-[acyl-carrier protein] + Acyl carrier protein + CO2  (cytosol)
   Genes: FMGBINNB_02327 or FMGBINNB_01091

17. 3-oxoacyl-[acyl-carrier-protein] reductase (n-C16:0)
   3-Oxohexadecanoyl-[acyl-carrier protein] + hydron + NADPH(4-) ⇌ R-3-hydroxypalmitoyl-[acyl-carrier protein] + NADP(3-)  (cytosol)
   Genes: FMGBINNB_01089

18. 3-hydroxyacyl-[acyl-carrier-protein] dehydratase (n-C16:0)
   R-3-hydroxypalmitoyl-[acyl-carrier protein] → Trans-Hexadec-2-enoyl-[acyl-carrier protein] + H2O  (cytosol)
   Genes: FMGBINNB_00953 or FMGBINNB_00174

19. Enoyl-[acyl-carrier-protein] reductase (NADPH) (n-C16:0)
   Trans-Hexadec-2-enoyl-[acyl-carrier protein] + hydron + NADPH(4-) → Palmitoyl-ACP (n-C16:0ACP) + NADP(3-)  (cytosol)
   Genes: FMGBINNB_01288

20. 3-oxoacyl-[acyl-carrier-protein] synthase (n-C18:0)
   Malonyl-[acyl-carrier protein] + Palmitoyl-ACP (n-C16:0ACP) + hydron → 3-Oxooctadecanoyl-[acyl-carrier protein] + Acyl carrier protein + CO2  (cytosol)
   Genes: FMGBINNB_01091 or FMGBINNB_02327

21. 3-oxoacyl-[acyl-carrier-protein] reductase (n-C18:0)
   3-Oxooctadecanoyl-[acyl-carrier protein] + hydron + NADPH(4-) ⇌ (R)-3-Hydroxyoctadecanoyl-[acyl-carrier protein] + NADP(3-)  (cytosol)
   Genes: FMGBINNB_01089

22. 3-hydroxyacyl-[acyl-carrier-protein] dehydratase (n-C18:0)
   (R)-3-Hydroxyoctadecanoyl-[acyl-carrier protein] → Trans-octadec-2-enoyl-[acyl-carrier protein] + H2O  (cytosol)
   Genes: FMGBINNB_00953 or FMGBINNB_00174

23. Enoyl-[acyl-carrier-protein] reductase (NADH) (n-C18:0)
   Trans-octadec-2-enoyl-[acyl-carrier protein] + hydron + NADH(2-) → Octadecanoyl-ACP (n-C18:0ACP) + NAD(1-)  (cytosol)
   Genes: FMGBINNB_01288

24. UDPglucose 6-dehydrogenase, EC 1.1.1.22
   H2O + 2 NAD(1-) + UDP-alpha-D-glucose(2-) → 3 hydron + 2 NADH(2-) + UDP-alpha-D-glucuronate(3-)  (cytosol)
   Genes: FMGBINNB_02026
   Rhea 23596

25. GDP-4-oxo-L-fucose reductase, EC 1.1.1.271
   GDP-4-dehydro-6-deoxy-alpha-D-mannose(2-) + hydron + NADPH(4-) → GDP-beta-L-fucose(2-) + NADP(3-)  (cytosol)
   Genes: FMGBINNB_02051
   Rhea 18885

26. 3-oxoacyl-[acyl-carrier-protein] reductase (n-C6:0)
   3-Oxohexanoyl-[acyl-carrier protein] + hydron + NADPH(4-) ⇌ (R)-3-Hydroxyhexanoyl-[acyl-carrier protein] + NADP(3-)  (cytosol)
   Genes: FMGBINNB_01089

27. 3-hydroxyacyl-[acyl-carrier-protein] dehydratase (n-C6:0)
   (R)-3-Hydroxyhexanoyl-[acyl-carrier protein] → Trans-Hex-2-enoyl-[acyl-carrier protein] + H2O  (cytosol)
   Genes: FMGBINNB_00953 or FMGBINNB_00174

28. Enoyl-[acyl-carrier-protein] reductase (NADPH) (n-C6:0)
   Trans-Hex-2-enoyl-[acyl-carrier protein] + hydron + NADPH(4-) → Hexanoyl-ACP (n-C6:0ACP) + NADP(3-)  (cytosol)
   Genes: FMGBINNB_01288

29. 3-oxoacyl-[acyl-carrier-protein] synthase (n-C8:0)
   Hexanoyl-ACP (n-C6:0ACP) + Malonyl-[acyl-carrier protein] + hydron → 3-Oxooctanoyl-[acyl-carrier protein] + Acyl carrier protein + CO2  (cytosol)
   Genes: FMGBINNB_02327 or FMGBINNB_01091

30. 3-oxoacyl-[acyl-carrier-protein] reductase (n-C8:0)
   3-Oxooctanoyl-[acyl-carrier protein] + hydron + NADPH(4-) ⇌ (R)-3-Hydroxyoctanoyl-[acyl-carrier protein] + NADP(3-)  (cytosol)
   Genes: FMGBINNB_01089

31. 3-hydroxyacyl-[acyl-carrier-protein] dehydratase (n-C8:0)
   (R)-3-Hydroxyoctanoyl-[acyl-carrier protein] → Trans-Oct-2-enoyl-[acyl-carrier protein] + H2O  (cytosol)
   Genes: FMGBINNB_00953 or FMGBINNB_00174

32. Enoyl-[acyl-carrier-protein] reductase (NADPH) (n-C8:0)
   Trans-Oct-2-enoyl-[acyl-carrier protein] + hydron + NADPH(4-) → Octanoyl-ACP (n-C8:0ACP) + NADP(3-)  (cytosol)
   Genes: FMGBINNB_01288

33. 3-oxoacyl-[acyl-carrier-protein] synthase (n-C10:0)
   Malonyl-[acyl-carrier protein] + Octanoyl-ACP (n-C8:0ACP) + hydron → 3-Oxodecanoyl-[acyl-carrier protein] + Acyl carrier protein + CO2  (cytosol)
   Genes: FMGBINNB_02327 or FMGBINNB_01091

34. 3-oxoacyl-[acyl-carrier-protein] reductase (n-C10:0)
   3-Oxodecanoyl-[acyl-carrier protein] + hydron + NADPH(4-) ⇌ (R)-3-Hydroxydecanoyl-[acyl-carrier protein] + NADP(3-)  (cytosol)
   Genes: FMGBINNB_01089

35. 3-hydroxyacyl-[acyl-carrier-protein] dehydratase (n-C10:0)
   (R)-3-Hydroxydecanoyl-[acyl-carrier protein] → Trans-Dec-2-enoyl-[acyl-carrier protein] + H2O  (cytosol)
   Genes: FMGBINNB_00953 or FMGBINNB_00174

36. Trans-2-decenoyl-ACP isomerase
   Trans-Dec-2-enoyl-[acyl-carrier protein] ⇌ Cis-dec-3-enoyl-[acyl-carrier protein] (n-C10:1)  (cytosol)
   Genes: FMGBINNB_00953

37. 3-oxoacyl-[acyl-carrier-protein] synthase (n-C12:1)
   Cis-dec-3-enoyl-[acyl-carrier protein] (n-C10:1) + Malonyl-[acyl-carrier protein] + hydron → 3-oxo-cis-dodec-5-enoyl-[acyl-carrier protein] + Acyl carrier protein + CO2  (cytosol)
   Genes: FMGBINNB_02327

38. 3-oxoacyl-[acyl-carrier-protein] reductase (n-C12:1)
   3-oxo-cis-dodec-5-enoyl-[acyl-carrier protein] + hydron + NADPH(4-) → (R)-3-hydroxy-cis-dodec-5-enoyl-[acyl-carrier protein] + NADP(3-)  (cytosol)
   Genes: FMGBINNB_01089

39. 3-hydroxyacyl-[acyl-carrier-protein] dehydratase (n-C12:1)
   (R)-3-hydroxy-cis-dodec-5-enoyl-[acyl-carrier protein] → Trans-3-cis-5-dodecenoyl-[acyl-carrier protein] + H2O  (cytosol)
   Genes: FMGBINNB_00953 or FMGBINNB_00174

40. Enoyl-[acyl-carrier-protein] reductase (NADPH) (n-C12:1)
   Trans-3-cis-5-dodecenoyl-[acyl-carrier protein] + hydron + NADPH(4-) → Cis-dodec-5-enoyl-[acyl-carrier protein] (n-C12:1) + NADP(3-)  (cytosol)
   Genes: FMGBINNB_01288

41. 3-oxoacyl-[acyl-carrier-protein] synthase (n-C14:1)
   Cis-dodec-5-enoyl-[acyl-carrier protein] (n-C12:1) + Malonyl-[acyl-carrier protein] + hydron → 3-oxo-cis-myristol-7-eoyl-[acyl-carrier protein] + Acyl carrier protein + CO2  (cytosol)
   Genes: FMGBINNB_02327

42. 3-oxoacyl-[acyl-carrier-protein] reductase (n-C14:1)
   3-oxo-cis-myristol-7-eoyl-[acyl-carrier protein] + hydron + NADPH(4-) → (R)-3-hydroxy-cis-myristol-7-eoyl-[acyl-carrier protein] + NADP(3-)  (cytosol)
   Genes: FMGBINNB_01089

43. 3-hydroxyacyl-[acyl-carrier-protein] dehydratase (n-C14:1)
   (R)-3-hydroxy-cis-myristol-7-eoyl-[acyl-carrier protein] → Trans-3-cis-7-myristoleoyl-[acyl-carrier protein] + H2O  (cytosol)
   Genes: FMGBINNB_00953 or FMGBINNB_00174

44. Enoyl-[acyl-carrier-protein] reductase (NADPH) (n-C14:1)
   Trans-3-cis-7-myristoleoyl-[acyl-carrier protein] + hydron + NADPH(4-) → Cis-tetradec-7-enoyl-[acyl-carrier protein] (n-C14:1) + NADP(3-)  (cytosol)
   Genes: FMGBINNB_01288

45. 3-oxoacyl-[acyl-carrier-protein] synthase (n-C16:1)
   Malonyl-[acyl-carrier protein] + Cis-tetradec-7-enoyl-[acyl-carrier protein] (n-C14:1) + hydron → 3-oxo-cis-palm-9-eoyl-[acyl-carrier protein] + Acyl carrier protein + CO2  (cytosol)
   Genes: FMGBINNB_02327

46. 3-oxoacyl-[acyl-carrier-protein] reductase (n-C16:1)
   3-oxo-cis-palm-9-eoyl-[acyl-carrier protein] + hydron + NADPH(4-) → (R)-3-hydroxy-cis-palm-9-eoyl-[acyl-carrier protein] + NADP(3-)  (cytosol)
   Genes: FMGBINNB_01089

47. 3-hydroxyacyl-[acyl-carrier-protein] dehydratase (n-C16:1)
   (R)-3-hydroxy-cis-palm-9-eoyl-[acyl-carrier protein] → Trans-3-cis-9-palmitoleoyl-[acyl-carrier protein] + H2O  (cytosol)
   Genes: FMGBINNB_00953 or FMGBINNB_00174

48. Enoyl-[acyl-carrier-protein] reductase (NADH) (n-C16:1)
   Trans-3-cis-9-palmitoleoyl-[acyl-carrier protein] + hydron + NADH(2-) → Cis-hexadec-9-enoyl-[acyl-carrier protein] (n-C16:1) + NAD(1-)  (cytosol)
   Genes: FMGBINNB_01288

49. 3-oxoacyl-[acyl-carrier-protein] synthase (n-C18:1)
   Cis-hexadec-9-enoyl-[acyl-carrier protein] (n-C16:1) + Malonyl-[acyl-carrier protein] + hydron → 3-oxo-cis-vacc-11-enoyl-[acyl-carrier protein] + Acyl carrier protein + CO2  (cytosol)
   Genes: FMGBINNB_01091

50. 3-oxoacyl-[acyl-carrier-protein] reductase (n-C18:1)
   3-oxo-cis-vacc-11-enoyl-[acyl-carrier protein] + hydron + NADPH(4-) → (R)-3-hydroxy-cis-vacc-11-enoyl-[acyl-carrier protein] + NADP(3-)  (cytosol)
   Genes: FMGBINNB_01089

51. 3-hydroxyacyl-[acyl-carrier-protein] dehydratase (n-C18:1)
   (R)-3-hydroxy-cis-vacc-11-enoyl-[acyl-carrier protein] → Trans-3-cis-11-vacceoyl-[acyl-carrier protein] + H2O  (cytosol)
   Genes: FMGBINNB_00953 or FMGBINNB_00174

52. Enoyl-[acyl-carrier-protein] reductase (NADH) (n-C18:1)
   Trans-3-cis-11-vacceoyl-[acyl-carrier protein] + hydron + NADH(2-) → Cis-octadec-11-enoyl-[acyl-carrier protein] (n-C18:1) + NAD(1-)  (cytosol)
   Genes: FMGBINNB_01288

53. UDP-N-acetyl-D-mannosamine oxidoreductase, EC 1.1.1.336
   H2O + 2 NAD(1-) + UDP-N-acetyl-alpha-D-mannosamine(2-) → 3 hydron + 2 NADH(2-) + UDP-N-acetyl-alpha-D-mannosaminouronate(3-)  (cytosol)
   Genes: FMGBINNB_03786
   Rhea 25780

54. glucose-1-phosphate thymidylyltransferase, EC 2.7.7.24
   dTTP(4-) + D-glucopyranose 1-phosphate(2-) + hydron → dTDP-alpha-D-glucose(2-) + diphosphate(3-)  (cytosol)
   Genes: FMGBINNB_02038 or FMGBINNB_03788

55. dTDPglucose 4,6-dehydratase, EC 4.2.1.46
   dTDP-alpha-D-glucose(2-) → dTDP-4-dehydro-6-deoxy-alpha-D-glucose(2-) + H2O  (cytosol)
   Genes: FMGBINNB_03787 or FMGBINNB_02040
   Rhea 17221

56. dTDP-4-dehydrorhamnose 3,5-epimerase, EC 5.1.3.13
   dTDP-4-dehydro-6-deoxy-alpha-D-glucose(2-) → dTDP-4-dehydro-beta-L-rhamnose(2-)  (cytosol)
   Genes: FMGBINNB_02037
   Rhea 16969

57. dTDP-4-dehydrorhamnose reductase, EC 1.1.1.133
   dTDP-4-dehydro-beta-L-rhamnose(2-) + hydron + NADPH(4-) → dTDP-6-deoxy-beta-L-mannose(2-) + NADP(3-)  (cytosol)
   Genes: FMGBINNB_02039
   Rhea 21796

58. 3-oxoacyl-[acyl-carrier-protein] reductase (n-C4:0)
   Acetoacetyl-ACP + hydron + NADPH(4-) ⇌ (3R)-3-Hydroxyacyl-[acyl-carrier protein] + NADP(3-)  (cytosol)
   Genes: FMGBINNB_01089

59. 3-hydroxyacyl-[acyl-carrier-protein] dehydratase (n-C4:0)
   (3R)-3-Hydroxyacyl-[acyl-carrier protein] → But-2-enoyl-[acyl-carrier protein] + H2O  (cytosol)
   Genes: FMGBINNB_00953 or FMGBINNB_00174

60. Enoyl-[acyl-carrier-protein] reductase (NADPH) (n-C4:0)
   But-2-enoyl-[acyl-carrier protein] + hydron + NADPH(4-) → Butyryl-ACP (n-C4:0ACP) + NADP(3-)  (cytosol)
   Genes: FMGBINNB_01288

61. 3-oxoacyl-[acyl-carrier-protein] synthase (n-C6:0)
   Butyryl-ACP (n-C4:0ACP) + Malonyl-[acyl-carrier protein] + hydron → 3-Oxohexanoyl-[acyl-carrier protein] + Acyl carrier protein + CO2  (cytosol)
   Genes: FMGBINNB_01091 or FMGBINNB_02327

62. Acyl-[acyl-carrier-protein] synthetase (n-C14:0)
   Acyl carrier protein + ATP(4-) + tetradecanoate → Myristoyl-ACP (n-C14:0ACP) + adenosine 5'-monophosphate(2-) + diphosphate(3-)  (cytosol)
   Genes: FMGBINNB_01090 and FMGBINNB_02840

63. Fatty-acyl-ACP hydrolase
   Myristoyl-ACP (n-C14:0ACP) + H2O → Acyl carrier protein + hydron + tetradecanoate  (cytosol)
   Genes: FMGBINNB_00403

64. Acyl-[acyl-carrier-protein] synthetase  (n-C14:1)
   Acyl carrier protein + ATP(4-) + myristoleate → Cis-tetradec-7-enoyl-[acyl-carrier protein] (n-C14:1) + adenosine 5'-monophosphate(2-) + diphosphate(3-)  (cytosol)
   Genes: FMGBINNB_01090 and FMGBINNB_02840

65. Fatty-acyl-ACP hydrolase
   Cis-tetradec-7-enoyl-[acyl-carrier protein] (n-C14:1) + H2O → Acyl carrier protein + hydron + myristoleate  (cytosol)
   Genes: FMGBINNB_00403

66. Acyl-[acyl-carrier-protein] synthetase  (n-C16:0)
   Acyl carrier protein + ATP(4-) + hexadecanoate → Palmitoyl-ACP (n-C16:0ACP) + adenosine 5'-monophosphate(2-) + diphosphate(3-)  (cytosol)
   Genes: FMGBINNB_01090 and FMGBINNB_02840

67. Fatty-acyl-ACP hydrolase
   Palmitoyl-ACP (n-C16:0ACP) + H2O → Acyl carrier protein + hydron + hexadecanoate  (cytosol)
   Genes: FMGBINNB_00403

68. Acyl-[acyl-carrier-protein] synthetase  (n-C16:1)
   Acyl carrier protein + ATP(4-) + palmitoleate → Cis-hexadec-9-enoyl-[acyl-carrier protein] (n-C16:1) + adenosine 5'-monophosphate(2-) + diphosphate(3-)  (cytosol)
   Genes: FMGBINNB_02840 and FMGBINNB_01090

69. Fatty-acyl-ACP hydrolase
   Cis-hexadec-9-enoyl-[acyl-carrier protein] (n-C16:1) + H2O → Acyl carrier protein + hydron + palmitoleate  (cytosol)
   Genes: FMGBINNB_00403

70. Acyl-[acyl-carrier-protein] synthetase  (n-C18:1)
   Acyl carrier protein + ATP(4-) + oleate → Cis-octadec-11-enoyl-[acyl-carrier protein] (n-C18:1) + adenosine 5'-monophosphate(2-) + diphosphate(3-)  (cytosol)
   Genes: FMGBINNB_01090 and FMGBINNB_02840

71. Acyl-[acyl-carrier-protein] synthetase  (n-C10:0)
   Acyl carrier protein + ATP(4-) + decanoate → Decanoyl-ACP (n-C10:0ACP) + adenosine 5'-monophosphate(2-) + diphosphate(3-)  (cytosol)
   Genes: FMGBINNB_01090 and FMGBINNB_02840

72. 3-oxoacyl-[acyl-carrier-protein] synthase (n-C12:0)
   Decanoyl-ACP (n-C10:0ACP) + Malonyl-[acyl-carrier protein] + hydron → 3-Oxododecanoyl-[acyl-carrier protein] + Acyl carrier protein + CO2  (cytosol)
   Genes: FMGBINNB_01091 or FMGBINNB_02327

73. Acyl-[acyl-carrier-protein] synthetase  (n-C8:0)
   Acyl carrier protein + ATP(4-) + octanoate → Octanoyl-ACP (n-C8:0ACP) + adenosine 5'-monophosphate(2-) + diphosphate(3-)  (cytosol)
   Genes: FMGBINNB_01090 and FMGBINNB_02840

74. Fatty-acyl-ACP hydrolase
   Octanoyl-ACP (n-C8:0ACP) + H2O → Acyl carrier protein + hydron + octanoate  (cytosol)
   Genes: FMGBINNB_00403

75. Acyl-[acyl-carrier-protein] synthetase  (n-C18:0)
   Acyl carrier protein + ATP(4-) + octadecanoate → Octadecanoyl-ACP (n-C18:0ACP) + adenosine 5'-monophosphate(2-) + diphosphate(3-)  (cytosol)
   Genes: FMGBINNB_01090 and FMGBINNB_02840

76. Acyl-[acyl-carrier-protein] synthetase  (n-C12:0)
   Acyl carrier protein + ATP(4-) + dodecanoate → Dodecanoyl-ACP (n-C12:0ACP) + adenosine 5'-monophosphate(2-) + diphosphate(3-)  (cytosol)
   Genes: FMGBINNB_01090 and FMGBINNB_02840

77. Fatty-acyl-ACP hydrolase
   Dodecanoyl-ACP (n-C12:0ACP) + H2O → Acyl carrier protein + dodecanoate + hydron  (cytosol)
   Genes: FMGBINNB_00403

78. UTP-glucose-1-phosphate uridylyltransferase (irreversible), EC 2.7.7.64, 2.7.7.9
   D-glucopyranose 1-phosphate(2-) + hydron + UTP(4-) → diphosphate(3-) + UDP-alpha-D-glucose(2-)  (cytosol)
   Genes: FMGBINNB_02041

79. undecaprenyl-phosphate glucose phosphotransferase
   ditrans,polycis-undecaprenyl phosphate(2-) + UDP-alpha-D-glucose(2-) ⇌ alpha-D-glucosyl ditrans,polycis-undecaprenyl diphosphate(2-) + uridine 5'-monophosphate(2-)  (cytosol)
   Genes: FMGBINNB_02046
   Rhea 28126

80. mannose-1-phosphate guanylyltransferase (GDP), EC 2.7.7.22
   GDP(3-) + hydron + alpha-D-mannose 1-phosphate(2-) → GDP-alpha-D-mannose(2-) + phosphate  (cytosol)
   Genes: FMGBINNB_02048
   Rhea 12905

81. GDP-D-mannose dehydratase
   GDP-alpha-D-mannose(2-) → Ecoli_panGEMs__gdpofuc_DUP1 + H2O  (cytosol)
   Genes: FMGBINNB_02052

82. GDP-4-dehydro-6-deoxy-D-mannose epimerase
   Ecoli_panGEMs__gdpofuc_DUP1 → GDP-4-dehydro-6-deoxy-alpha-D-mannose(2-)  (cytosol)
   Genes: FMGBINNB_02051

83. GDP-mannose mannosyl hydrolase
   GDP-alpha-D-mannose(2-) + H2O → GDP(3-) + hydron + D-mannopyranose  (cytosol)
   Genes: FMGBINNB_02050
   Rhea 28102

84. D-alanine-D-alanine ligase (reversible), EC 6.3.2.4
   2 D-alanine + ATP(4-) ⇌ ADP(3-) + D-alanyl-D-alanine zwitterion + hydron + phosphate  (cytosol)
   Genes: FMGBINNB_00381 or FMGBINNB_00088
   Rhea 11224

85. UDP-N-acetylmuramoyl-L-alanyl-D-glutamyl-meso-2,6-diaminopimeloyl-D-alanyl-D-alanine synthetase, EC 6.3.2.10
   D-alanyl-D-alanine zwitterion + ATP(4-) + UDP-N-acetyl-alpha-D-muramoyl-L-alanyl-D-gamma-glutamyl-meso-2,6-diaminoheptanedioate(4-) → ADP(3-) + hydron + phosphate + UDP-N-acetylmuramoyl-L-alanyl-gamma-D-glutamyl-meso-2,6-diaminopimeloyl-D-alanyl-D-alaninate(4-)  (cytosol)
   Genes: FMGBINNB_00082
   Rhea 28374

86. Enoyl-[acyl-carrier-protein] reductase (NADH) (n-C14:1)
   Trans-3-cis-7-myristoleoyl-[acyl-carrier protein] + hydron + NADH(2-) → Cis-tetradec-7-enoyl-[acyl-carrier protein] (n-C14:1) + NAD(1-)  (cytosol)
   Genes: FMGBINNB_01288

87. Enoyl-[acyl-carrier-protein] reductase (NADPH) (n-C18:1)
   Trans-3-cis-11-vacceoyl-[acyl-carrier protein] + hydron + NADPH(4-) → Cis-octadec-11-enoyl-[acyl-carrier protein] (n-C18:1) + NADP(3-)  (cytosol)
   Genes: FMGBINNB_01288

88. Enoyl-[acyl-carrier-protein] reductase (NADPH) (n-C18:0)
   Trans-octadec-2-enoyl-[acyl-carrier protein] + hydron + NADPH(4-) → Octadecanoyl-ACP (n-C18:0ACP) + NADP(3-)  (cytosol)
   Genes: FMGBINNB_01288

89. Enoyl-[acyl-carrier-protein] reductase (NADPH) (n-C16:1)
   Trans-3-cis-9-palmitoleoyl-[acyl-carrier protein] + hydron + NADPH(4-) → Cis-hexadec-9-enoyl-[acyl-carrier protein] (n-C16:1) + NADP(3-)  (cytosol)
   Genes: FMGBINNB_01288

90. Enoyl-[acyl-carrier-protein] reductase (NADPH) (n-C10:0)
   Trans-Dec-2-enoyl-[acyl-carrier protein] + hydron + NADPH(4-) → Decanoyl-ACP (n-C10:0ACP) + NADP(3-)  (cytosol)
   Genes: FMGBINNB_01288

91. Fatty-acyl-ACP hydrolase
   Decanoyl-ACP (n-C10:0ACP) + H2O → Acyl carrier protein + decanoate + hydron  (cytosol)
   Genes: FMGBINNB_00403

92. Enoyl-[acyl-carrier-protein] reductase (NADH) (n-C12:1)
   Trans-3-cis-5-dodecenoyl-[acyl-carrier protein] + hydron + NADH(2-) → Cis-dodec-5-enoyl-[acyl-carrier protein] (n-C12:1) + NAD(1-)  (cytosol)
   Genes: FMGBINNB_01288

93. Enoyl-[acyl-carrier-protein] reductase (NADH) (n-C10:0)
   Trans-Dec-2-enoyl-[acyl-carrier protein] + hydron + NADH(2-) → Decanoyl-ACP (n-C10:0ACP) + NAD(1-)  (cytosol)
   Genes: FMGBINNB_01288

94. Enoyl-[acyl-carrier-protein] reductase (NADH) (n-C12:0)
   Trans-Dodec-2-enoyl-[acyl-carrier protein] + hydron + NADH(2-) → Dodecanoyl-ACP (n-C12:0ACP) + NAD(1-)  (cytosol)
   Genes: FMGBINNB_01288

95. Enoyl-[acyl-carrier-protein] reductase (NADH) (n-C16:0)
   Trans-Hexadec-2-enoyl-[acyl-carrier protein] + hydron + NADH(2-) → Palmitoyl-ACP (n-C16:0ACP) + NAD(1-)  (cytosol)
   Genes: FMGBINNB_01288

96. Enoyl-[acyl-carrier-protein] reductase (NADPH) (n-C14:0)
   Trans-Tetradec-2-enoyl-[acyl-carrier protein] + hydron + NADPH(4-) → Myristoyl-ACP (n-C14:0ACP) + NADP(3-)  (cytosol)
   Genes: FMGBINNB_01288

97. Enoyl-[acyl-carrier-protein] reductase (NADH) (n-C4:0)
   But-2-enoyl-[acyl-carrier protein] + hydron + NADH(2-) → Butyryl-ACP (n-C4:0ACP) + NAD(1-)  (cytosol)
   Genes: FMGBINNB_01288

98. Enoyl-[acyl-carrier-protein] reductase (NADH) (n-C6:0)
   Trans-Hex-2-enoyl-[acyl-carrier protein] + hydron + NADH(2-) → Hexanoyl-ACP (n-C6:0ACP) + NAD(1-)  (cytosol)
   Genes: FMGBINNB_01288

99. Enoyl-[acyl-carrier-protein] reductase (NADH) (n-C8:0)
   Trans-Oct-2-enoyl-[acyl-carrier protein] + hydron + NADH(2-) → Octanoyl-ACP (n-C8:0ACP) + NAD(1-)  (cytosol)
   Genes: FMGBINNB_01288

100. phospho-N-acetylmuramoyl-pentapeptide-transferase (meso-2,6-diaminopimelate), EC 2.7.8.13
   ditrans,polycis-undecaprenyl phosphate(2-) + UDP-N-acetylmuramoyl-L-alanyl-gamma-D-glutamyl-meso-2,6-diaminopimeloyl-D-alanyl-D-alaninate(4-) → undecaprenyldiphospho-N-acetylmuramoyl-L-alanyl-D-gamma-glutamyl-meso-2,6-diaminopimeloyl-D-alanyl-D-alanine(4-) + uridine 5'-monophosphate(2-)  (cytosol)
   Genes: FMGBINNB_00083
   Rhea 28386

101. UDP-N-acetylglucosamine-N-acetylmuramyl-(pentapeptide)pyrophosphoryl-undecaprenol N-acetylglucosamine transferase, EC 2.4.1.227
   UDP-N-acetyl-alpha-D-glucosamine(2-) + undecaprenyldiphospho-N-acetylmuramoyl-L-alanyl-D-gamma-glutamyl-meso-2,6-diaminopimeloyl-D-alanyl-D-alanine(4-) → hydron + undecaprenyldiphospho-N-acetyl-(N-acetylglucosaminyl)muramoyl-L-alanyl-D-gamma-glutamyl-meso-2,6-diaminopimeloyl-D-alanyl-D-alanine(4-) + UDP(3-)  (cytosol)
   Genes: FMGBINNB_00086
   Rhea 31227

102. Poly-?-1,6-N-acetyl-D-glucosamine synthase
   Poly-?-1,6-N-acetyl-D-glucosamine + UDP(3-) ⇌ UDP-N-acetyl-alpha-D-glucosamine(2-)  (cytosol)
   Genes: FMGBINNB_01021 and FMGBINNB_01022

103. UDP-N-acetylglucosamine 2-epimerase, EC 5.1.3.14
   UDP-N-acetyl-alpha-D-glucosamine(2-) ⇌ UDP-N-acetyl-alpha-D-mannosamine(2-)  (cytosol)
   Genes: FMGBINNB_03785
   Rhea 17213

104. UDP-N-acetylglucosamine:undecaprenylphosphate N-acetylglucosamine -1-phosphate transferase
   UDP-N-acetyl-alpha-D-glucosamine(2-) + ditrans,polycis-undecaprenyl phosphate(2-) → uridine 5'-monophosphate(2-) + N-acetyl-alpha-D-glucosaminyl-1-diphospho-ditrans,polycis-undecaprenol(2-)  (cytosol)
   Genes: FMGBINNB_03783
   Rhea 28090

105. UDP-N-acetyl-D-mannosaminuronic acid transferase, EC 2.4.1.180
   UDP-N-acetyl-alpha-D-mannosaminouronate(3-) + N-acetyl-alpha-D-glucosaminyl-1-diphospho-ditrans,polycis-undecaprenol(2-) → hydron + UDP(3-) + beta-D-ManNAcA-(1->4)-alpha-D-GlcNAc-1-diphospho-ditrans,polycis-undecaprenol(3-)  (cytosol)
   Genes: FMGBINNB_03794
   Rhea 28366

106. GDP-mannose phyrophosphatase, EC 3.6.1.-, 3.6.1.21
   GDP-alpha-D-mannose(2-) + H2O → guanosine 5'-monophosphate(2-) + 2 hydron + alpha-D-mannose 1-phosphate(2-)  (cytosol)
   Genes: FMGBINNB_02472
   Rhea 27978

107. UDP-N-acetylmuramoyl-L-alanine synthetase, EC 6.3.2.8
   L-alanine + ATP(4-) + UDP-N-acetyl-alpha-D-muramate(3-) → ADP(3-) + hydron + phosphate + UDP-N-acetylmuramoyl-L-alaninate(3-)  (cytosol)
   Genes: FMGBINNB_00087

108. UDP-N-acetylmuramoyl-L-alanyl-D-glutamate synthetase, EC 6.3.2.9
   ATP(4-) + D-glutamate(1-) + UDP-N-acetylmuramoyl-L-alaninate(3-) → ADP(3-) + hydron + phosphate + UDP-N-acetyl-alpha-D-muramoyl-L-alanyl-D-glutamate(4-)  (cytosol)
   Genes: FMGBINNB_00084

109. UDP-N-acetylmuramoyl-L-alanyl-D-glutamyl-meso-2,6-diaminopimelate synthetase, EC 6.3.2.13
   meso-2,6-diaminopimelic acid dizwitterion + ATP(4-) + UDP-N-acetyl-alpha-D-muramoyl-L-alanyl-D-glutamate(4-) → ADP(3-) + hydron + phosphate + UDP-N-acetyl-alpha-D-muramoyl-L-alanyl-D-gamma-glutamyl-meso-2,6-diaminoheptanedioate(4-)  (cytosol)
   Genes: FMGBINNB_00081
   Rhea 23676

110. fatty-acid-CoA ligase (hexadecanoate transport via vectoral Co-A coupling)
   ATP(4-) [cytosol] + coenzyme A(4-) [cytosol] + hydron [periplasm] + hexadecanoate [periplasm] → adenosine 5'-monophosphate(2-) [cytosol] + hydron [cytosol] + palmitoyl-CoA(4-) [cytosol] + diphosphate(3-) [cytosol]
   Genes: FMGBINNB_01704 or FMGBINNB_01807

111. fatty-acid-CoA thioesterase (hexadecanoate), EC 3.1.2.2, 3.1.2.22
   H2O + palmitoyl-CoA(4-) → coenzyme A(4-) + hydron + hexadecanoate  (cytosol)
   Genes: FMGBINNB_00451
   Rhea 16645

112. fatty-acid-CoA ligase (octadecanoate transport via vectoral Co-A coupling)
   ATP(4-) [cytosol] + coenzyme A(4-) [cytosol] + hydron [periplasm] + octadecanoate [periplasm] → adenosine 5'-monophosphate(2-) [cytosol] + hydron [cytosol] + diphosphate(3-) [cytosol] + stearoyl-CoA(4-) [cytosol]
   Genes: FMGBINNB_01704 or FMGBINNB_01807

113. fatty-acid-CoA thioesterase (octadecanoate), EC 3.1.2.2
   H2O + stearoyl-CoA(4-) → coenzyme A(4-) + hydron + octadecanoate  (cytosol)
   Genes: FMGBINNB_00451
   Rhea 30139

114. fatty-acid-CoA ligase (octanoate transport via vectoral Co-A coupling)
   ATP(4-) [cytosol] + coenzyme A(4-) [cytosol] + hydron [periplasm] + octanoate [periplasm] → adenosine 5'-monophosphate(2-) [cytosol] + hydron [cytosol] + octanoyl-CoA(4-) [cytosol] + diphosphate(3-) [cytosol]
   Genes: FMGBINNB_01807 or FMGBINNB_01704

115. fatty-acid-CoA thioesterase (octanoate)
   H2O + octanoyl-CoA(4-) → coenzyme A(4-) + hydron + octanoate  (cytosol)
   Genes: FMGBINNB_00451
   Rhea 30143

116. fatty-acid-CoA ligase (hexanoate transport via vectoral Co-A coupling)
   ATP(4-) [cytosol] + coenzyme A(4-) [cytosol] + hydron [periplasm] + hexanoate [periplasm] → adenosine 5'-monophosphate(2-) [cytosol] + hydron [cytosol] + hexanoyl-CoA(4-) [cytosol] + diphosphate(3-) [cytosol]
   Genes: FMGBINNB_01807 or FMGBINNB_01704

117. fatty-acid-CoA thioesterase (hexanoate)
   H2O + hexanoyl-CoA(4-) → coenzyme A(4-) + hydron + hexanoate  (cytosol)
   Genes: FMGBINNB_00451
   Rhea 40115

118. fatty-acid-CoA ligase (decanoate transport via vectoral Co-A coupling)
   ATP(4-) [cytosol] + coenzyme A(4-) [cytosol] + decanoate [periplasm] + hydron [periplasm] → adenosine 5'-monophosphate(2-) [cytosol] + decanoyl-CoA(4-) [cytosol] + hydron [cytosol] + diphosphate(3-) [cytosol]
   Genes: FMGBINNB_01807 or FMGBINNB_01704

119. fatty-acid-CoA thioesterase (decanoate), EC 3.1.2.2
   decanoyl-CoA(4-) + H2O → coenzyme A(4-) + decanoate + hydron  (cytosol)
   Genes: FMGBINNB_00451
   Rhea 40059

120. fatty-acid-CoA ligase (dodecanoate transport via vectoral Co-A coupling)
   ATP(4-) [cytosol] + coenzyme A(4-) [cytosol] + dodecanoate [periplasm] + hydron [periplasm] → adenosine 5'-monophosphate(2-) [cytosol] + lauroyl-CoA(4-) [cytosol] + hydron [cytosol] + diphosphate(3-) [cytosol]
   Genes: FMGBINNB_01704 or FMGBINNB_01807

121. fatty-acid-CoA thioesterase (dodecanoate), EC 3.1.2.2
   lauroyl-CoA(4-) + H2O → coenzyme A(4-) + dodecanoate + hydron  (cytosol)
   Genes: FMGBINNB_00451
   Rhea 30135

122. fatty-acid-CoA ligase (tetradecanoate transport via vectoral Co-A coupling)
   ATP(4-) [cytosol] + coenzyme A(4-) [cytosol] + hydron [periplasm] + tetradecanoate [periplasm] → adenosine 5'-monophosphate(2-) [cytosol] + hydron [cytosol] + diphosphate(3-) [cytosol] + myristoyl-CoA(4-) [cytosol]
   Genes: FMGBINNB_01704 or FMGBINNB_01807

123. fatty-acid-CoA thioesterase (tetradecanoate), EC 3.1.2.2
   H2O + myristoyl-CoA(4-) → coenzyme A(4-) + hydron + tetradecanoate  (cytosol)
   Genes: FMGBINNB_00451
   Rhea 40119

124. fatty-acid-CoA ligase (octadecenoate transport via vectoral Co-A coupling)
   ATP(4-) [cytosol] + coenzyme A(4-) [cytosol] + hydron [periplasm] + oleate [periplasm] → adenosine 5'-monophosphate(2-) [cytosol] + hydron [cytosol] + oleoyl-CoA(4-) [cytosol] + diphosphate(3-) [cytosol]
   Genes: FMGBINNB_01807 or FMGBINNB_01704

125. fatty-acid-CoA thioesterase (octadecenoate)
   H2O + oleoyl-CoA(4-) → coenzyme A(4-) + hydron + oleate  (cytosol)
   Genes: FMGBINNB_00451
   Rhea 40139

126. fatty-acid-CoA ligase (tetradecenoate transport via vectoral Co-A coupling)
   ATP(4-) [cytosol] + coenzyme A(4-) [cytosol] + hydron [periplasm] + myristoleate [periplasm] → adenosine 5'-monophosphate(2-) [cytosol] + hydron [cytosol] + diphosphate(3-) [cytosol] + (9Z)-myristoleoyl-CoA(4-) [cytosol]
   Genes: FMGBINNB_01704 or FMGBINNB_01807

127. fatty-acid-CoA thioesterase (tetradecenoate)
   H2O + (9Z)-myristoleoyl-CoA(4-) → coenzyme A(4-) + hydron + myristoleate  (cytosol)
   Genes: FMGBINNB_00451
   Rhea 40135

128. fatty-acid-CoA ligase (hexadecenoate transport via vectoral Co-A coupling)
   ATP(4-) [cytosol] + coenzyme A(4-) [cytosol] + hydron [periplasm] + palmitoleate [periplasm] → adenosine 5'-monophosphate(2-) [cytosol] + hydron [cytosol] + palmitoleoyl-CoA(4-) [cytosol] + diphosphate(3-) [cytosol]
   Genes: FMGBINNB_01807 or FMGBINNB_01704

129. fatty-acid-CoA thioesterase (hexadecenoate)
   H2O + palmitoleoyl-CoA(4-) → coenzyme A(4-) + hydron + palmitoleate  (cytosol)
   Genes: FMGBINNB_00451
   Rhea 40131

130. UDPgalactopyranose mutase, EC 5.4.99.9
   UDP-alpha-D-galactose(2-) → UDP-alpha-D-galactofuranose(2-)  (cytosol)
   Genes: FMGBINNB_02035
   Rhea 24132

131. glucosamine-1-phosphate N-acetyltransferase, EC 2.3.1.157, 2.3.1.4
   acetyl-CoA(4-) + alpha-D-glucosamine 1-phosphate(1-) → N-acetyl-alpha-D-glucosamine 1-phosphate(2-) + coenzyme A(4-) + hydron  (cytosol)
   Genes: FMGBINNB_03731
   Rhea 13725

132. glutamine-fructose-6-phosphate transaminase, EC 2.6.1.16
   beta-D-fructofuranose 6-phosphate(2-) + L-glutamine → alpha-D-glucosamine 6-phosphate(1-) + L-glutamate(1-)  (cytosol)
   Genes: FMGBINNB_03730

133. Ethanolamine ammonia-lyase, EC 4.3.1.7
   ethanolaminium(1+) → acetaldehyde + ammonium  (cytosol)
   Genes: FMGBINNB_02446 and FMGBINNB_02445
   Rhea 15313

134. myo-inositol 1-phosphatase, EC 3.1.3.25
   H2O + 1D-myo-inositol 1-phosphate(2-) → myo-inositol + phosphate  (cytosol)
   Genes: FMGBINNB_02542
   Rhea 27670

135. undecaprenyl-diphosphatase
   H2O + ditrans,polycis-undecaprenyl diphosphate(3-) → hydron + phosphate + ditrans,polycis-undecaprenyl phosphate(2-)  (cytosol)
   Genes: FMGBINNB_00840 or FMGBINNB_01277 or FMGBINNB_03054
   Rhea 28094

136. undecaprenyl-diphosphatase (periplasm)
   H2O + ditrans,polycis-undecaprenyl diphosphate(3-) → hydron + phosphate + ditrans,polycis-undecaprenyl phosphate(2-)  (periplasm)
   Genes: FMGBINNB_01277 or FMGBINNB_03054 or FMGBINNB_00840
   Rhea 28094

137. 5-keto-4-deoxyuronate isomerase
   5-dehydro-4-deoxy-D-glucuronate → 3-deoxy-D-glycero-hexo-2,5-diulosonate  (cytosol)
   Genes: FMGBINNB_02847
   Rhea 23896

138. ?-D-xyloside xylohydrolase
   Isoprimeverose + H2O → D-glucopyranose + D-xylopyranose  (cytosol)
   Genes: FMGBINNB_03656

Genes: FMGBINNB_03168, FMGBINNB_03731, FMGBINNB_03181, FMGBINNB_03967, FMGBINNB_03785, FMGBINNB_02051, FMGBINNB_01090, FMGBINNB_02840, FMGBINNB_02038, FMGBINNB_03788, FMGBINNB_03787, FMGBINNB_02040, FMGBINNB_02035, FMGBINNB_02037, FMGBINNB_02039, FMGBINNB_03972, FMGBINNB_00083, FMGBINNB_00086, FMGBINNB_03789, FMGBINNB_02041, FMGBINNB_00081, FMGBINNB_00087, FMGBINNB_00084, FMGBINNB_02052, FMGBINNB_00082, FMGBINNB_03730, FMGBINNB_02446, FMGBINNB_02445, FMGBINNB_02048, FMGBINNB_02542, FMGBINNB_02026, FMGBINNB_03790, FMGBINNB_03786, FMGBINNB_03794, FMGBINNB_03783, FMGBINNB_03792, FMGBINNB_01704, FMGBINNB_01807, FMGBINNB_00840, FMGBINNB_01277, FMGBINNB_03054, FMGBINNB_00451, FMGBINNB_02050, FMGBINNB_00381, FMGBINNB_00088, FMGBINNB_00953, FMGBINNB_02327, FMGBINNB_01288, FMGBINNB_01089, FMGBINNB_00174, FMGBINNB_01091, FMGBINNB_02847, FMGBINNB_00403, FMGBINNB_02472, FMGBINNB_03656, FMGBINNB_01021, FMGBINNB_01022, FMGBINNB_02046